Citric acid cycle in Salmonella enterica subsp enterica serovar Montevideo str 4441 H
Subsystem of AGORA2 Salmonella enterica subsp enterica serovar Montevideo str 4441 H, a genome-scale metabolic model of Salmonella enterica subsp enterica serovar Montevideo str 4441 H, version 2.01. It holds 23 reactions and 38 genes.

- Citrate <-> cis-Aconitate + H2O in the cytosol. aconitase (half-reaction A, Citrate hydro-lyase) (EC 4.2.1.3), encoded by SEEM41H_RS19045 or (SEEM41H_RS10475 and SEEM41H_RS10475).
- cis-Aconitate + H2O <-> Isocitrate in the cytosol. aconitase (half-reaction B, Isocitrate hydro-lyase) (EC 4.2.1.3), encoded by SEEM41H_RS19045 or (SEEM41H_RS10475 and SEEM41H_RS10475).
- Isocitrate + NAD+ -> 2-Oxoglutarate + CO2 + NADH in the cytosol. isocitrate dehydrogenase NAD irreversible, no gene assigned.
- 2-Oxoglutarate + H+ + Thiamine diphosphate -> 3-Carboxy-1-hydroxypropyl-ThPP + CO2 in the cytosol. 2-oxoglutarate dehydrogenase (EC 1.2.4.2), encoded by 766761.3.798_12.peg or 766761.3.799_12.peg or 766761.3.800_11.peg.
- 3-Carboxy-1-hydroxypropyl-ThPP + lipoamide <-> S-Succinyldihydrolipoamide + Thiamine diphosphate in the cytosol. 3-Carboxy-1-hydroxypropyl-ThPP:lipoamide (EC 1.2.4.2), encoded by 766761.3.798_12.peg or 766761.3.799_12.peg or 766761.3.800_11.peg.
- Isocitrate + NADP+ -> 2-Oxoglutarate + CO2 + NADPH in the cytosol. Isocitrate Dehydrogenase (NADP) (EC 1.1.1.42), encoded by 766761.3.3356_7.peg or 766761.3.3366_7.peg.
- Isocitrate -> glyoxylate + Succinate in the cytosol. Isocitrate lyase (EC 4.1.3.1), encoded by 766761.3.1542_41.peg.
- FAD + Succinate -> FADH2 + Fumarate in the cytosol. succinate dehydrogenase, no gene assigned.
- Fumarate + Menaquinol 8 -> Menaquinone 8 + Succinate in the cytosol. fumarate reductase (EC 1.3.99.1), encoded by 766761.3.1698_26.peg or 766761.3.1699_24.peg.
- Menaquinone 8 + Succinate -> Fumarate + Menaquinol 8 in the cytosol. succinate dehydrogenase (irreversible) (menaquinone8), encoded by 766761.3.803_33.peg or 766761.3.804_29.peg.
- 2-Demethylmenaquinol 8 + Fumarate -> 2-Demethylmenaquinone 8 + Succinate in the cytosol. fumarate reductase (EC 1.3.99.1), encoded by 766761.3.1698_26.peg or 766761.3.1699_24.peg.
- Ubiquinone-8 + Succinate -> Fumarate + Ubiquinol-8 in the cytosol. succinate dehydrogenase (irreversible) (EC 1.3.5.2), encoded by 766761.3.803_33.peg or 766761.3.804_29.peg.
- Fumarate + Ubiquinol-8 -> Ubiquinone-8 + Succinate in the cytosol. fumarate reductase (EC 1.3.99.1), no gene assigned.
- ATP + CoA + Succinate <-> ADP + phosphate + Succinyl-CoA in the cytosol. succinyl-CoA synthetase (ADP-forming) (EC 6.2.1.5), encoded by 766761.3.796_20.peg or 766761.3.797_21.peg.
- dihydrolipoamide + Succinyl-CoA -> S-Succinyldihydrolipoamide + CoA in the cytosol. succinyl-CoA:enzyme N6-(dihydrolipoyl)lysine S-succinyltransferase, irreversible, encoded by 766761.3.798_12.peg or 766761.3.799_12.peg or 766761.3.800_11.peg.
- Fumarate + H2O <-> L-malate in the cytosol. Fumarase (EC 4.2.1.2), encoded by 766761.3.1646_35.peg or 766761.3.1684_36.peg or 766761.3.2915_36.peg or 766761.3.4531_34.peg.
- L-malate + NAD+ <-> H+ + NADH + Oxaloacetate in the cytosol. Malate Dehydrogenase (EC 1.1.1.299, 1.1.1.37), encoded by 766761.3.2208_38.peg.
- ITP(3-) + Oxaloacetate -> CO2 + IDP(3-) + Phosphoenolpyruvate in the cytosol. ITP oxaloacetate carboxy lyase adding ITP phosphoenolpyruvate forming, irreversible, encoded by WP_006494236.1 or SEEM41H_RS14715.
- Citrate + CoA + H+ <-> Acetyl-CoA + H2O + Oxaloacetate in the cytosol. Oxaloacetate synthase, reversible (EC 2.3.3.1, 2.3.3.3, 4.1.3.7), encoded by 766761.3.805.peg.
- ATP + Oxaloacetate -> ADP + CO2 + Phosphoenolpyruvate in the cytosol. phosphoenolpyruvate carboxykinase (EC 4.1.1.49), encoded by SEEM41H_RS07635.
- L-malate + NAD+ -> CO2 + NADH + Pyruvate in the cytosol. malic enzyme (NAD) (EC 1.1.1.38), encoded by SEEM41H_RS09695 or WP_000450509.1.
- Citrate -> Acetate + Oxaloacetate in the cytosol. Citrate Lyase (EC 4.1.3.6), encoded by (SEEM41H_RS17230 or SEEM41H_RS18550) or (SEEM41H_RS17225 or SEEM41H_RS18555) or (SEEM41H_RS17235 or SEEM41H_RS18545).
- FADH2 + Ubiquinone-8 <-> FAD + Ubiquinol-8 in the cytosol. succinate dehyrdogenase (EC 1.3.99.1), encoded by ((SEEM41H_RS04005 or SEEM41H_RS08430 or WP_000775561.1) and (SEEM41H_RS08425 or SEEM41H_RS04000)) or SEEM41H_RS04015 or SEEM41H_RS04010.